AGORA2 Escherichia coli O104 H4 str 11 4522: Others
Organism: Escherichia coli O104 H4 str 11 4522
6 reactions and 8 genes.

- L-Carnitinyl-CoA <=> crotonobetainyl-CoA + H2O in the cytosol. Carnityl-CoA dehydratse (EC 4.2.1.149), encoded by EUIG_RS09195 or WP_000004397.1.
- 2,3-Dihydroxybenzoate + ATP + H+ => (2,3-Dihydroxybenzoyl)adenylate + Diphosphate in the cytosol. 2,3-dihydroxybenzoate adenylate synthase (EC 2.7.7.58), encoded by EUIG_RS06505.
- L-Arginyl-Protein + H2O + H+ <=> Ammonium + Protein L-citrulline in the cytosol. Protein arginine iminohydrolase, encoded by EUIG_RS06845.
- NADP+ + Protein dithiol <=> H+ + NADPH + Protein disulfide in the cytosol. NADPH protein-disulfide oxidoreductase, encoded by EUIG_RS10690.
- ATP + Dephospho-CoA + H+ <=> Adenine + 2-(5-triphosphoribosyl)-3-dephospho-CoA in the cytosol. triphosphoribosyl-dephospho-CoA synthase, encoded by EUIG_RS19530 or WP_001386982.1.
- H2O + Peptide-L-methionine + Oxidized thioredoxin <=> Peptide-L-methionine (R)-S-oxide + Reduced thioredoxin in the cytosol. Peptide-methionine thioredoxin-disulfide S-oxidoreductase, encoded by EUIG_RS23535.